Galactose metabolism in Klebsiella pneumoniae subsp pneumoniae WGLW5
Subsystem of AGORA2 Klebsiella pneumoniae subsp pneumoniae WGLW5, a genome-scale metabolic model of Klebsiella pneumoniae subsp pneumoniae WGLW5, version 2.01. It holds 12 reactions and 25 genes.
Reactions are grouped by the subsystem they have in other AGORA2 strains.

1. galactose-6-phosphate isomerase (GAL6PI), EC 5.3.1.26
   6-Phospho-D-galactose <-> D-Tagatose 6-phosphate  (cytoplasm)
   Genes: HMPREF1308_RS25835 or WP_004177424.1
   MetaNetX MNXR55526

2. galactonate dehydratase (GALCTND), EC 4.2.1.6
   D-Galactonate -> 2-Dehydro-3-deoxy-D-galactonate + H2O  (cytoplasm)
   Genes: HMPREF1308_RS05775 or HMPREF1308_RS05775
   MetaNetX MNXR2500

3. 2-dehydro-3-deoxygalactonokinase (DDGALK), EC 2.7.1.58
   2-Dehydro-3-deoxy-D-galactonate + ATP -> 2-Dehydro-3-deoxy-D-galactonate 6-phosphate + ADP + H+  (cytoplasm)
   Genes: HMPREF1308_RS05765 or HMPREF1308_RS26410
   MetaNetX MNXR33792

4. 2-dehydro-3-deoxy-6-phosphogalactonate aldolase (DDPGALA), EC 4.1.2.21
   2-Dehydro-3-deoxy-D-galactonate 6-phosphate <-> Glyceraldehyde 3-phosphate + Pyruvate  (cytoplasm)
   Genes: HMPREF1308_RS05770 or HMPREF1308_RS26405 or HMPREF1308_RS08995
   MetaNetX MNXR55208

5. 3-Ketolactose galactohydrolase (KLGH)
   3-Ketolactose + H2O <-> 3-Keto-beta-D-galactose + beta D-glucose  (cytoplasm)
   Genes: HMPREF1308_RS03805 or HMPREF1308_RS18500 or WP_004183202.1 or HMPREF1308_RS24005 or WP_004186664.1 or HMPREF1308_RS01365

6. b-galactosidase (LACZ), EC 3.2.1.23
   H2O + Lactose -> D-Galactose + D-glucose  (cytoplasm)
   Genes: HMPREF1308_RS18500 or HMPREF1308_RS03805 or WP_004183202.1 or HMPREF1308_RS24005 or WP_004186664.1 or HMPREF1308_RS01365 or WP_004183202.1 or HMPREF1308_RS03805 or HMPREF1308_RS18500 or HMPREF1308_RS01365 or WP_004186664.1 or HMPREF1308_RS24005
   MetaNetX MNXR93705

7. Galactokinase (GALK), EC 2.7.1.6
   ATP + D-Galactose -> ADP + D-galactopyranose 1-phosphate + H+  (cytoplasm)
   Genes: HMPREF1308_RS22350 or WP_004179071.1
   MetaNetX MNXR32659

8. Galactose-1-Phosphate Uridylyltransferase (GALT), EC 2.7.7.10, 2.7.7.64
   D-galactopyranose 1-phosphate + H+ + UTP <-> Diphosphate + UDP-D-galactose(2-)  (cytoplasm)
   Genes: HMPREF1308_RS22345 or WP_004183447.1
   Rhea 14212; KEGG R00502; MetaNetX MNXR100014

9. UDPglucose 4-Epimerase (UDPG4E), EC 5.1.3.2
   UDPglucose <-> UDP-D-galactose(2-)  (cytoplasm)
   Genes: HMPREF1308_RS22340 or WP_004183448.1
   KEGG R00291; MetaNetX MNXR105057

10. UDPglucose-Hexose-1-Phosphate Uridylyltransferase (UGLT), EC 2.7.7.12
   D-galactopyranose 1-phosphate + UDPglucose <-> D-Glucose 1-phosphate + UDP-D-galactose(2-)  (cytoplasm)
   KEGG R00955; MetaNetX MNXR105090

11. UTP-Glucose-1-Phosphate Uridylyltransferase (GALU), EC 2.7.7.9
   D-Glucose 1-phosphate + H+ + UTP <-> Diphosphate + UDPglucose  (cytoplasm)
   Genes: WP_001055540.1 or WP_002910105.1 or HMPREF1308_RS15290 or HMPREF1308_RS13575
   MetaNetX MNXR69105

12. 1,4-Lactone hydroxyacylhydrolase (LHAH)
   1,4-Lactone + H2O <-> 4-Hydroxyacid + H+  (cytoplasm)
   Genes: WP_002889433.1